One subsystem of Path2Models BMID000000141833, a genome-scale metabolic model of Porphyromonas gingivalis (strain ATCC 33277 / DSM 20709 / JCM 12257): 1 reaction and 3 genes.
The model assigns no subsystems; reactions are grouped by the KEGG pathway of their KEGG reaction, so a group may be only a fragment of its pathway. Arrows are two-way because the pipeline did not curate directions.

1. UDP-glucose:NAD+ 6-oxidoreductase, EC 1.1.1.22
   H2O + UDP-D-glucose(2-) + 2 NAD(+) <=> 3 H(+) + 2 NADH(2-) + UDP-alpha-D-glucuronate(3-)  (intracellular)
   Genes: PGN_RS05970 or MetaCyc_GC9J_636_MONOMER or MetaCyc_GC9J_1280_MONOMER

Subsystem: Ascorbate and aldarate metabolism